196620.5 (emmamglass/PATHGENN): Fatty acid biosynthesis
Organism: Staphylococcus aureus subsp. aureus MW2
39 reactions and 17 genes.
The model file names no subsystems; reactions are grouped by the subsystem or pathway that their identifiers have in BiGG, VMH, KEGG or MetaCyc, so a group may be only a fragment of its pathway.
Identifiers like sam:MW1163 are KEGG genes, often of other species, which seem to stand in for this genome's matching genes.

reaction | equation | compartment | EC | gene rule | PMID
rxn31257_c: (3R)-3-Hydroxypalmitoyl-[acyl-carrier-protein]:NADP+ oxidoreductase | R-3-hydroxypalmitoyl-acyl-carrierprotein- + NADP + 2 H+ <=> 3-oxohexadecanoyl-acp + NADPH | cytosol | 1.1.1.100, 2.3.1.85, 2.3.1.86 | sam:MW1163 or sac:SACOL1245 or dte:Dester_1016 or orh:Ornrh_2321 | -
rxn31276_c: 3-oxoacyl-[acyl-carrier-protein] synthase | Myristoyl-ACP + Malonyl-acyl-carrierprotein- <=> CO2 + 3-oxohexadecanoyl-acp + ACP | cytosol | 2.3.1.179, 2.3.1.180, 2.3.1.41 | sam:MW0866 | -
rxn30156_c: FabD | H+ + Malonyl-CoA + ACP <=> Malonyl-acyl-carrierprotein- + CoA | cytosol | 2.3.1.39, 2.3.1.85, 2.3.1.86 | sau:SA1073 | -
rxn38482_c: 3-oxo-hexanoyl-[acyl-carrier protein] synthase | Butyryl-ACP + Malonyl-acyl-carrierprotein- <=> CO2 + 3-Oxohexanoyl-[acp] + ACP | cytosol | 2.3.1.179, 2.3.1.180, 2.3.1.41 | sam:MW0866 | -
rxn38484_c: 3-Hydroxyhexanoyl-[Acyl-Carrier Protein] Reductase | D-3-Hydroxyhexanoyl-[acp] + NADP <=> 3-Oxohexanoyl-[acp] + NADPH | cytosol | 1.1.1.100, 2.3.1.85, 2.3.1.86 | sam:MW1163 or sac:SACOL1245 or dte:Dester_1016 or orh:Ornrh_2321 | -
rxn38486_c: 3-oxo-decanoyl-[acyl-carrier protein] synthase | Octanoyl-ACP + Malonyl-acyl-carrierprotein- <=> CO2 + 3-oxodecanoyl-acp + ACP | cytosol | 2.3.1.179, 2.3.1.180, 2.3.1.41 | sam:MW0866 | -
rxn31255_c: (3R)-3-Hydroxydecanoyl-[acyl-carrier-protein]:NADP+ oxidoreductase | (R)-3-Hydroxydecanoyl-[acyl-carrier protein] + NADP <=> 3-oxodecanoyl-acp + NADPH + H+ | cytosol | 1.1.1.100, 2.3.1.85, 2.3.1.86 | sam:MW1163 or sac:SACOL1245 or dte:Dester_1016 or orh:Ornrh_2321 | -
rxn38490_c: Beta-Ketoacyl-Acp Synthetase | Dodecanoyl-ACP + Malonyl-acyl-carrierprotein- <=> CO2 + 3-oxotetradecanoyl-acp + ACP | cytosol | 2.3.1.179, 2.3.1.180, 2.3.1.41 | sam:MW0866 | -
rxn38492_c: 3-Oxo-Meristoyl-[Acyl-Carrier Protein] Reductase | HMA + NADP <=> 3-oxotetradecanoyl-acp + NADPH | cytosol | 1.1.1.100, 2.3.1.85, 2.3.1.86 | sam:MW1163 or sac:SACOL1245 or dte:Dester_1016 or orh:Ornrh_2321 | -
rxn38485_c: 3-oxo-octanoyl-[acyl-carrier protein] synthase | H+ + Hexanoyl-ACP + Malonyl-acyl-carrierprotein- <=> CO2 + 3-oxooctanoyl-acp + ACP | cytosol | 2.3.1.179, 2.3.1.180, 2.3.1.41 | sam:MW0866 | -
rxn31256_c: (3R)-3-Hydroxyoctanoyl-[acyl-carrier-protein]:NADP+ oxidoreductase | (R)-3-Hydroxyoctanoyl-[acyl-carrier protein] + NADP <=> 3-oxooctanoyl-acp + NADPH + H+ | cytosol | 1.1.1.100, 2.3.1.85, 2.3.1.86 | sam:MW1163 or sac:SACOL1245 or dte:Dester_1016 or orh:Ornrh_2321 | -
rxn37965_c: Acetoacetyl-[Acyl-Carrier Protein] Synthase | Acetyl-ACP + Malonyl-acyl-carrierprotein- <=> CO2 + Acetoacetyl-ACP + ACP | cytosol | 2.3.1.179, 2.3.1.180, 2.3.1.41 | sam:MW0866 | -
rxn31254_c: (3R)-3-Hydroxybutanoyl-[acyl-carrier protein]:NADP+ oxidoreductase | (R)-3-Hydroxybutanoyl-[acyl-carrier protein] + NADP <=> Acetoacetyl-ACP + NADPH | cytosol | 1.1.1.100, 2.3.1.85, 2.3.1.86 | sam:MW1163 or sac:SACOL1245 or dte:Dester_1016 or orh:Ornrh_2321 | -
rxn38487_c: 3-oxo-dodecanoyl-[acyl-carrier protein] synthase | Decanoyl-ACP + Malonyl-acyl-carrierprotein- <=> CO2 + 3-oxododecanoyl-acp + ACP | cytosol | 2.3.1.179, 2.3.1.180, 2.3.1.41 | sam:MW0866 | -
rxn38489_c: 3-Oxo-Dodecanoyl-[Acyl-Carrier Protein] Reductase | D-3-Hydroxydodecanoyl-[acp] + NADP <=> 3-oxododecanoyl-acp + NADPH | cytosol | 1.1.1.100, 2.3.1.85, 2.3.1.86 | sam:MW1163 or sac:SACOL1245 or dte:Dester_1016 or orh:Ornrh_2321 | -
rxn30096_c: 3-Oxoacyl-[Acyl-Carrier-Protein] Synthase Homolog | H+ + hexadecanoyl-acp + Malonyl-acyl-carrierprotein- <=> 3-Oxostearoyl-[acp] + CO2 + ACP | cytosol | 2.3.1.-, 2.3.1.179, 2.3.1.41 | sam:MW0866 | -
rxn38011_c: ACCOACr | ATP + Acetyl-CoA + H2CO3 => Malonyl-CoA + ADP + Phosphate + H+ | cytosol | 6.4.1.2 | sam:MW1556 or sau:SA1357 or sau:SA1435 or sam:MW1643 or sam:MW1480 or sam:MW1644 | -
rxn31323_c: Fatty-Acid Synthase | (R)-3-Hydroxyoctanoyl-[acyl-carrier protein] <=> (2E)-Octenoyl-[acp] + H2O | cytosol | 2.3.1.85, 2.3.1.86, 4.2.1.58 | sau:SA1901 | -
rxn34718_c: Enoyl-[Acyl-Carrier-Protein] Reductase (Nadph) (N-C8:0) | NADPH + H+ + (2E)-Octenoyl-[acp] <=> Octanoyl-ACP + NADP | cytosol | 1.3.1.10, 1.3.1.39, 2.3.1.85 | sau:SA0869 | -
rxn25746_c: Trans Oct-2-Enoyl-[Acp] Reductase | NAD + Octanoyl-ACP <=> NADH + H+ + (2E)-Octenoyl-[acp] | cytosol | 1.3.1.9, 2.3.1.86 | sau:SA0869 | -
rxn31322_c: Fatty-Acid Synthase | D-3-Hydroxyhexanoyl-[acp] <=> (2E)-Hexenoyl-[acp] + H2O | cytosol | 2.3.1.85, 2.3.1.86, 4.2.1.58 | sau:SA1901 | -
rxn34717_c: Enoyl-[Acyl-Carrier-Protein] Reductase (Nadph) (N-C6:0) | NADPH + H+ + (2E)-Hexenoyl-[acp] <=> Hexanoyl-ACP + NADP | cytosol | 1.3.1.10, 1.3.1.39, 2.3.1.85 | sau:SA0869 | -
rxn25745_c: Trans Hex-2-Enoyl-[Acp]-Reductase | NAD + Hexanoyl-ACP <=> NADH + H+ + (2E)-Hexenoyl-[acp] | cytosol | 1.3.1.9, 2.3.1.86 | sau:SA0869 | -
rxn31324_c: Fatty-Acid Synthase | (R)-3-Hydroxydecanoyl-[acyl-carrier protein] <=> (2E)-Decenoyl-[acp] + H2O + H+ | cytosol | 2.3.1.85, 2.3.1.86, 4.2.1.58 | sau:SA1901 | -
rxn31272_c: 2enoyl-acp reductase (c10:0) | Decanoyl-ACP + NAD <=> NADH + 2 H+ + (2E)-Decenoyl-[acp] | cytosol | 1.3.1.9, 2.3.1.86 | sau:SA0869 | -
rxn34709_c: Enoyl-[Acyl-Carrier-Protein] Reductase (Nadph) (N-C10:0) | NADPH + 2 H+ + (2E)-Decenoyl-[acp] <=> NADP + Decanoyl-ACP | cytosol | 1.3.1.10, 2.3.1.85 | sau:SA0869 | -
rxn31321_c: Crotonoyl-[Acyl-Carrier-Protein] Hydratase | (R)-3-Hydroxybutanoyl-[acyl-carrier protein] <=> But-2-enoyl-[acyl-carrier protein] + H2O | cytosol | 4.2.1.58 | sau:SA1901 | -
rxn31253_c: 2enoyl-acp reductase (c4:0) | Butyryl-ACP + NAD <=> NADH + 2 H+ + But-2-enoyl-[acyl-carrier protein] | cytosol | 1.3.1.9, 2.3.1.86 | sau:SA0869 | -
rxn34716_c: Enoyl-[Acyl-Carrier-Protein] Reductase (Nadph) (N-C4:0) | NADPH + 2 H+ + But-2-enoyl-[acyl-carrier protein] <=> NADP + Butyryl-ACP | cytosol | 1.3.1.10 | sau:SA0869 | -
rxn31325_c: Fatty-Acid Synthase | D-3-Hydroxydodecanoyl-[acp] <=> (2E)-Dodecenoyl-[acp] + H2O | cytosol | 2.3.1.85, 2.3.1.86, 4.2.1.58 | sau:SA1901 | -
rxn25749_c: Trans Dodec-2-Enoyl-[Acp] Reductase | Dodecanoyl-ACP + NAD <=> NADH + 2 H+ + (2E)-Dodecenoyl-[acp] | cytosol | 1.3.1.9, 2.3.1.86 | sau:SA0869 | -
rxn34710_c: Enoyl-[Acyl-Carrier-Protein] Reductase (Nadph) (N-C12:0) | NADPH + 2 H+ + (2E)-Dodecenoyl-[acp] <=> NADP + Dodecanoyl-ACP | cytosol | 1.3.1.10, 1.3.1.39, 2.3.1.85 | sau:SA0869 | -
rxn31326_c: Fatty-Acid Synthase | HMA <=> (2E)-Tetradecenoyl-[acp] + H2O | cytosol | 2.3.1.85, 2.3.1.86, 4.2.1.59 | sau:SA1901 | -
rxn31275_c: C-acyltransferase(decarboxylating, oxoacyl- and enoyl-reducing) | Myristoyl-ACP + NAD <=> NADH + 2 H+ + (2E)-Tetradecenoyl-[acp] | cytosol | 1.3.1.9, 2.3.1.86 | sau:SA0869 | -
rxn30116_c: C-acyltransferase(decarboxylating, oxoacyl- and enoyl-reducing and | NADP + Myristoyl-ACP <=> NADPH + 2 H+ + (2E)-Tetradecenoyl-[acp] | cytosol | 1.3.1.10, 2.3.1.85 | sau:SA0869 | -
rxn31327_c: Fatty-Acid Synthase | 2 H+ + R-3-hydroxypalmitoyl-acyl-carrierprotein- <=> (2E)-Hexadecenoyl-[acp] + H2O | cytosol | 2.3.1.85, 2.3.1.86, 4.2.1.61 | sau:SA1901 | -
rxn31887_c: Hexadecanoyl-[Acyl-Carrier Protein:Malonyl-Coa | NADPH + H+ + (2E)-Hexadecenoyl-[acp] <=> hexadecanoyl-acp + NADP | cytosol | 1.3.1.10, 2.3.1.85 | sau:SA0869 | -
rxn31277_c: 2enoyl-acp reductase (c16:0) | NAD + hexadecanoyl-acp <=> NADH + H+ + (2E)-Hexadecenoyl-[acp] | cytosol | 1.3.1.9, 2.3.1.86 | sau:SA0869 | -
rxn37337_c: Acyl-Coenzyme A Ligase | Palmitate + ATP + CoA => Palmitoyl-CoA + PPi + AMP + H+ | cytosol | 6.2.1.3 | sam:MW0210 or bgm:CAL15_20670 or saue:RSAU_000528 | -